A KEGG organism pathway
Organism: Mesorhizobium sp. 8 (Prokaryotes > Bacteria > Alphaproteobacteria > Mesorhizobium)
Derived from the reference map by orthology, which does not show that the pathway is active here.
Only part of this genome's gene assignments is listed here.

[Reaction sequence 1 (genes listed for only part of it)]
(1) Chorismate => Anthranilate. Reaction R00985 or R00986.
(2) Anthranilate <=> N-(5-Phospho-D-ribosyl)anthranilate. N-(5-Phospho-D-ribosyl)anthranilate + Diphosphate <=> Anthranilate + 5-Phospho-alpha-D-ribose 1-diphosphate (R01073, EC 2.4.2.18). Catalysed by anthranilate phosphoribosyltransferase: trpD (FGU64_03820).
(3) N-(5-Phospho-D-ribosyl)anthranilate <=> 1-(2-Carboxyphenylamino)-1-deoxy-D-ribulose 5-phosphate. Reaction R03509.
(4) 1-(2-Carboxyphenylamino)-1-deoxy-D-ribulose 5-phosphate <=> Indoleglycerol phosphate. 1-(2-Carboxyphenylamino)-1-deoxy-D-ribulose 5-phosphate <=> Indoleglycerol phosphate + CO2 + H2O (R03508, EC 4.1.1.48). Catalysed by indole-3-glycerol phosphate synthase: trpC (FGU64_03825).
(5) Indoleglycerol phosphate <=> L-Tryptophan. L-Serine + Indoleglycerol phosphate <=> L-Tryptophan + D-Glyceraldehyde 3-phosphate + H2O (R02722, EC 4.2.1.20). Catalysed by tryptophan synthase alpha chain: FGU64_15960; tryptophan synthase beta chain: trpB (FGU64_15955).

[Further reactions]
  3-Dehydroquinate <=> 3-Dehydroshikimate. 3-Dehydroquinate <=> 3-Dehydroshikimate + H2O (R03084, EC 4.2.1.10). Catalysed by 3-dehydroquinate dehydratase II: aroQ (FGU64_01870).
  Shikimate 3-phosphate <=> 5-O-(1-Carboxyvinyl)-3-phosphoshikimate. Phosphoenolpyruvate + Shikimate 3-phosphate <=> Orthophosphate + 5-O-(1-Carboxyvinyl)-3-phosphoshikimate (R03460, EC 2.5.1.19). Catalysed by 3-phosphoshikimate 1-carboxyvinyltransferase: aroA (FGU64_14745).
  5-O-(1-Carboxyvinyl)-3-phosphoshikimate => Chorismate. 5-O-(1-Carboxyvinyl)-3-phosphoshikimate <=> Chorismate + Orthophosphate (R01714, EC 4.2.3.5). Catalysed by chorismate synthase: aroC (FGU64_22245).
  Phenylpyruvate <=> L-Phenylalanine. L-Phenylalanine + 2-Oxoglutarate <=> Phenylpyruvate + L-Glutamate (R00694, EC 2.6.1.1, 2.6.1.9). Catalysed by aspartate aminotransferase: FGU64_07020, FGU64_10515, FGU64_10690; aspartate aminotransferase: FGU64_03655; histidinol-phosphate aminotransferase: FGU64_00055, FGU64_12400.
  3-(4-Hydroxyphenyl)pyruvate <=> L-Tyrosine. L-Tyrosine + 2-Oxoglutarate <=> 3-(4-Hydroxyphenyl)pyruvate + L-Glutamate (R00734, EC 2.6.1.1, 2.6.1.9). Catalysed by aspartate aminotransferase: FGU64_07020, FGU64_10515, FGU64_10690; aspartate aminotransferase: FGU64_03655; histidinol-phosphate aminotransferase: FGU64_00055, FGU64_12400.
  Indoleglycerol phosphate <=> Indole. Indoleglycerol phosphate <=> Indole + D-Glyceraldehyde 3-phosphate (R02340, EC 4.2.1.20). Catalysed by tryptophan synthase alpha chain: FGU64_15960; tryptophan synthase beta chain: trpB.
  Indole => L-Tryptophan. L-Serine + Indole <=> L-Tryptophan + H2O (R00674, EC 4.2.1.20). Catalysed by tryptophan synthase alpha chain: FGU64_15960; tryptophan synthase beta chain: trpB.
  L-Phenylalanine => L-Tyrosine. Tetrahydrobiopterin + L-Phenylalanine + Oxygen <=> Dihydrobiopterin + L-Tyrosine + H2O (R01795, EC 1.14.16.1). Catalysed by phenylalanine-4-hydroxylase: phhA (FGU64_20235).

The pathway described above: Phenylalanine, tyrosine and tryptophan biosynthesis - Mesorhizobium sp. 8
KEGG pathway mesr00400
Class: Metabolism > Amino acid metabolism

[Modules complete in this genome]
  Shikimate pathway, phosphoenolpyruvate + erythrose-4P => chorismate (M00022)
  Tryptophan biosynthesis, chorismate => tryptophan (M00023)
